One subsystem of MGYG000318321.gff (ParkinsonLab/ChickenGIT_modeling), a genome-scale metabolic model of an organism or community that the file does not name: 5 reactions and 2 genes.

- H2O + two linked disacharide pentapeptide murein units (uncrosslinked, middle of chain) ⇌ D-Alanine + two linked disacharide pentapeptide and tetrapeptide murein units (uncrosslinked, middle of chain) in the cytosol. murein D,D-carboxypeptidase (murein5p5p) (periplasm) (EC 3.4.16.4), encoded by MGYG000318321_1_14849_16369 or MGYG000318321_5_36535_38415.
- D-Alanine + two disacharide linked murein units, tetrapeptide corsslinked tetrapeptide (A2pm->D-ala) (middle of chain) → H2O + two disacharide linked murein units, pentapeptide crosslinked tetrapeptide (A2pm->D-ala) (middle of chain) in the cytosol. murein D,D-carboxypeptidase (murein5px4p) (periplasm) (EC 3.4.16.4), encoded by MGYG000318321_1_14849_16369 or MGYG000318321_5_36535_38415.
- D-Alanine + three disacharide linked murein units (tetrapeptide crosslinked tetrapeptide (A2pm->D-ala) & tetrapeptide corsslinked tetrapeptide (A2pm->D-ala)) (middle of chain) → H2O + three disacharide linked murein units (pentapeptide crosslinked tetrapeptide (A2pm->D-ala) tetrapeptide corsslinked tetrapeptide (A2pm->D-ala)) (middle of chain) in the cytosol. murein D,D-carboxypeptidase (murein5px4px4p) (periplasm) (EC 3.4.16.4), encoded by MGYG000318321_1_14849_16369 or MGYG000318321_5_36535_38415.
- H2O + two linked disacharide pentapeptide and tetrapeptide murein units (uncrosslinked, middle of chain) ⇌ D-Alanine + two linked disacharide tetrapeptide murein units (uncrosslinked, middle of chain) in the cytosol. murein D,D-carboxypeptidase (murein5p4p) (periplasm) (EC 3.4.16.4), encoded by MGYG000318321_1_14849_16369 or MGYG000318321_5_36535_38415.
- H2O + two linked disacharide pentapeptide and tripeptide murein units (uncrosslinked, middle of chain) ⇌ D-Alanine + two linked disacharide tetrapeptide and tripeptide murein units (uncrosslinked, middle of chain) in the cytosol. murein D,D-carboxypeptidase (murein5p3p) (periplasm) (EC 3.4.16.4), encoded by MGYG000318321_1_14849_16369 or MGYG000318321_5_36535_38415.

Genes: MGYG000318321_1_14849_16369, MGYG000318321_5_36535_38415

Subsystem: peptidoglycan maturation (meso-diaminopimelate containing)